D-Alanine metabolism in Aliarcobacter butzleri RM4018
Subsystem of 367737.6 (emmamglass/PATHGENN), a genome-scale metabolic model of Aliarcobacter butzleri RM4018. It holds 3 reactions and 4 genes.
The model file names no subsystems; reactions are grouped by the subsystem or pathway that their identifiers have in BiGG, VMH, KEGG or MetaCyc, so a group may be only a fragment of its pathway.
Gene identifiers with a prefix, such as abu:Abu_0786, appear to be sequence matches in KEGG and can belong to other species.

1. ALAR (rxn38030_c), EC 5.1.1.1
   L-Alanine <=> D-Alanine  (cytosol)
   Genes: abu:Abu_0786

2. D-Alanine:poly(ribitol phosphate) ligase (AMP-forming) (rxn06227_c), EC 6.1.1.13
   D-Alanine + (Ribitol phosphate)n + ATP <=> O-D-Alanyl-poly(ribitol phosphate) + PPi + AMP + H+  (cytosol)
   Genes: abu:Abu_1280 or abu:Abu_1284

3. ALAALAr (rxn38070_c), EC 6.3.2.4
   ATP + 2 D-Alanine => ADP + Phosphate + H+ + Ala-Ala  (cytosol)
   Genes: abu:Abu_0745

Genes: abu:Abu_1280, abu:Abu_1284, abu:Abu_0786, abu:Abu_0745